AGORA2 Streptococcus agalactiae FSL S3 005: Phenylalanine metabolism
Organism: Streptococcus agalactiae FSL S3 005
11 reactions and 16 genes.

1. 3-deoxy-D-arabino-heptulosonate 7-phosphate synthetase (DDPA), EC 4.1.2.15
   D-Erythrose 4-phosphate + H2O + Phosphoenolpyruvate → 2-Dehydro-3-deoxy-D-arabino-heptonate 7-phosphate + phosphate  (cytosol)
   Genes: unknown gene and SAG0046_RS114240 and unknown gene

2. 3-dehydroquinate synthase (DHQS), EC 4.2.3.4
   2-Dehydro-3-deoxy-D-arabino-heptonate 7-phosphate → 3-Dehydroquinate + phosphate  (cytosol)
   Genes: SAG0046_RS120815 or WP_001195725.1

3. 3-dehydroquinate dehydratase, irreversible (DHQTi), EC 4.2.1.10
   3-Dehydroquinate → 3-Dehydroshikimate + H2O  (cytosol)
   Genes: SAG0046_RS120820 or WP_000589158.1

4. shikimate dehydrogenase (SHK3Dr), EC 1.1.1.25
   3-Dehydroshikimate + H+ + NADPH ⇌ NADP+ + Shikimate  (cytosol)
   Genes: SAG0046_RS114270 or WP_001086861.1

5. shikimate kinase (SHKK), EC 2.7.1.71
   ATP + Shikimate → ADP + H+ + Shikimate 5-phosphate  (cytosol)
   Genes: 1154804.3.1050_1.peg

6. 3-phosphoshikimate 1-carboxyvinyltransferase (PSCVT), EC 2.5.1.19
   Phosphoenolpyruvate + Shikimate 5-phosphate ⇌ 5-O-(1-Carboxyvinyl)-3-phosphoshikimate + phosphate  (cytosol)
   Genes: 1154804.3.1051_6.peg

7. chorismate synthase (CHORS), EC 4.2.3.5
   5-O-(1-Carboxyvinyl)-3-phosphoshikimate → chorismate + phosphate  (cytosol)
   Genes: 1154804.3.118_9.peg

8. chorismate mutase (CHORM), EC 5.4.99.5
   chorismate → Prephenate  (cytosol)
   Genes: 1154804.3.1812_10.peg or 1154804.3.1955_10.peg

9. L-arogenate:2-oxoglutarate aminotransferase (LARGNAT), EC 2.6.1.57
   L-Arogenate + Oxaloacetate ⇌ L-aspartate + Prephenate  (cytosol)
   Genes: 1154804.3.1691_18.peg or 1154804.3.787_21.peg

10. Phenylalanine Transaminase (PHETA1), EC 2.6.1.1, 2.6.1.42, 2.6.1.5, 2.6.1.57, 2.6.1.58, 2.6.1.9
   2-Oxoglutarate + L-phenylalanine ⇌ L-glutamate + keto-phenylpyruvate  (cytosol)
   Genes: 1154804.3.1691_18.peg or 1154804.3.787_21.peg

11. L-Phenylalanine Carboxy-Lyase (PHYCBOXL), EC 4.1.1.28, 4.1.1.53
   H+ + L-phenylalanine → CO2 + 2-phenylethanamine  (cytosol)
   Genes: SAG0046_RS115645 or WP_000019272.1